One subsystem of AGORA2 Salmonella enterica subsp enterica serovar Enteritidis str 629164 26, a genome-scale metabolic model of Salmonella enterica subsp enterica serovar Enteritidis str 629164 26, version 2.01: 4 reactions and 4 genes.

reaction | equation | compartment | EC | gene rule | PMID
Adenine Phosphoribosyltransferase | Adenine + 5-Phospho-alpha-D-ribose 1-diphosphate → AMP + Diphosphate | cytosol | 2.4.2.7, 2.4.2.8 | SEEE6426_RS39950 | -
Guanine Phosphoribosyltransferase | Guanine + 5-Phospho-alpha-D-ribose 1-diphosphate → GMP + Diphosphate | cytosol | 2.4.2.22, 2.4.2.7, 2.4.2.8 | SEEE6426_RS32160 or SEEE6426_RS39125 | -
Hypoxanthine Phosphoribosyltransferase (Hypoxanthine) | Hypoxanthine + 5-Phospho-alpha-D-ribose 1-diphosphate → IMP + Diphosphate | cytosol | 2.4.2.8 | SEEE6426_RS32160 | -
uracil phosphoribosyltransferase | 5-Phospho-alpha-D-ribose 1-diphosphate + uracil → Diphosphate + UMP | cytosol | 2.4.2.9 | unknown gene and SEEE6426_RS25705 | -

Genes: SEEE6426_RS39950, SEEE6426_RS32160, SEEE6426_RS39125, SEEE6426_RS25705

Subsystem: Nucleotide salvage pathway